One subsystem of Path2Models BMID000000140516, a genome-scale metabolic model of Cellvibrio gilvus (strain ATCC 13127 / NRRL B-14078): 1 reaction and 1 gene.
The model assigns no subsystems; reactions are grouped by the KEGG pathway of their KEGG reaction, so a group may be only a fragment of its pathway. Arrows are two-way because the pipeline did not curate directions.

1. GDPmannose:dolichyl-phosphate O-beta-D-mannosyltransferase, EC 2.4.1.83
   H(+) + GDP-alpha-D-mannose + Dolichyl phosphate <=> Dolichyl phosphate D-mannose + GDP(2-)  (intracellular)
   Genes: Celgi_1750
   KEGG R01009

Subsystem: N-Glycan biosynthesis